A KEGG organism pathway
Organism: Chlamydia trachomatis L2b/Ams3 (Prokaryotes > Bacteria > Chlamydiota > Chlamydia)
Projected from a reference pathway through KEGG orthologs, so not all of it need apply to this organism.
Only part of this genome's gene assignments is listed here.

[Genes]
  L2BAMS3_00363: preprotein translocase subunit SecG [K03075]
  L2BAMS3_00536: preprotein translocase subunit SecY [K03076]

The pathway described above: Protein export - Chlamydia trachomatis L2b/Ams3
KEGG pathway ctlm03060
Class: Genetic Information Processing > Folding, sorting and degradation
